One subsystem of NceranaeBRL01 (maureencarey/paradigm), a genome-scale metabolic model of an organism or community that the file does not name: 15 reactions and 13 genes.
The model file names no subsystems; reactions are grouped by the subsystem or pathway that their identifiers have in BiGG, VMH, KEGG or MetaCyc, so a group may be only a fragment of its pathway.

1. Acetate-CoA ligase (ADP-forming), EC 6.2.1.13
   ATP + CoA + Propionate (n-C3:0) -> ADP + Phosphate + Propanoyl-CoA  (cytoplasm)
   Genes: NCER_101037-t26_1-p1 or NCER_101275-t26_1-p1

2. L-fucose isomerase, EC 5.3.1.3
   D Arabinose -> D-Ribulose  (cytoplasm)
   Genes: NCER_101770-t26_1-p1

3. Glycerol-3-phosphate dehydrogenase (NADP), EC 1.1.1.94
   Glycerol 3-phosphate + NADP+ -> Dihydroxyacetone phosphate + H+ + NADPH  (cytoplasm)
   Genes: NCER_102351-t26_1-p1

4. Phosphofructokinase, EC 2.7.1.56, 2.7.1.11, 2.7.1.144
   ATP + D-Tagatose 6-phosphate -> ADP + H+ + D-Tagatose 1,6-biphosphate  (cytoplasm)
   Genes: (NCER_102427-t26_1-p1 and NCER_102427-t26_1-p1) or NCER_102427-t26_1-p1

5. 2,5-diketo-D-gluconate reductase
   2,5-diketo-D-gluconate + H+ + NADPH -> 2-Dehydro-L-gulonate + NADP+  (cytoplasm)
   Genes: NCER_101151-t26_1-p1 or NCER_101329-t26_1-p1

6. Phosphoglucomutase, EC 5.4.2.8, 5.4.2.2, 5.4.2.5
   D-Glucose 1-phosphate -> D-Glucose 6-phosphate  (cytoplasm)
   Genes: NCER_100272-t26_1-p1 or NCER_101226-t26_1-p1

7. Alpha,alpha-trehalose-phosphate synthase (UDP-forming), EC 2.4.1.15
   D-Glucose 6-phosphate + UDPglucose -> H+ + Alpha,alpha'-Trehalose 6-phosphate + UDP  (cytoplasm)
   Genes: (NCER_100278-t26_1-p1 and NCER_100278-t26_1-p1 and NCER_100283-t26_1-p1) or NCER_100278-t26_1-p1

8. Trehalose-phosphatase, EC 3.1.3.12
   H2O + Alpha,alpha'-Trehalose 6-phosphate -> Phosphate + Trehalose  (cytoplasm)
   Genes: (NCER_100278-t26_1-p1 and NCER_100278-t26_1-p1 and NCER_100283-t26_1-p1) or NCER_100278-t26_1-p1 or NCER_100283-t26_1-p1

9. Alpha,alpha-trehalase, EC 3.2.1.28
   H2O + Trehalose -> 2 D-Glucose  (cytoplasm)

10. Phosphomannomutase, EC 5.4.2.8
   D-Mannose 1-phosphate -> D-Mannose 6-phosphate  (cytoplasm)
   Genes: NCER_100272-t26_1-p1 or NCER_100660-t26_1-p1 or NCER_102330-t26_1-p1

11. Mannose-6-phosphate isomerase, EC 5.3.1.8
   D-Mannose 6-phosphate -> D-Fructose 6-phosphate  (cytoplasm)
   Genes: NCER_100660-t26_1-p1

12. Allantoate amidohydrolase, EC 3.5.3.9
   Allantoate + 2 H2O + 2 H+ -> CO2 + 2 Ammonium + (-)-Ureidoglycolate  (cytoplasm)

13. Phosphopentomutase 2 (deoxyribose), EC 5.4.2.7
   2-Deoxy-D-ribose 1-phosphate -> 2-Deoxy-D-ribose 5-phosphate  (cytoplasm)

14. Deoxyribose-phosphate aldolase, EC 4.1.2.4
   2-Deoxy-D-ribose 5-phosphate -> Acetaldehyde + Glyceraldehyde 3-phosphate  (cytoplasm)

15. Aldehyde dehydrogenase (acetaldehyde, NADP), EC 1.2.1.-, 1.2.1.5, 1.2.1.4
   Acetaldehyde + H2O + NADP+ -> Acetate + 2 H+ + NADPH  (cytoplasm)

Subsystem: Alternate Carbon Metabolism